One subsystem of Path2Models BMID000000141452, a genome-scale metabolic model of Desulfovibrio salexigens (strain ATCC 14822 / DSM 2638 / NCIB 8403 / VKM B-1763): 2 reactions and 6 genes.
The model assigns no subsystems; reactions are grouped by the KEGG pathway of their KEGG reaction, so a group may be only a fragment of its pathway. Arrows are two-way because the pipeline did not curate directions.

1. ATP:D-glucose 6-phosphotransferase, EC 2.7.1.1, 2.7.1.2
   H(+) + beta-D-glucose 6-phosphate(2-) + ADP ⇌ ATP + D-glucopyranose  (intracellular)
   Genes: Desal_2459
   KEGG R00299

2. FMNH2:NADP+ oxidoreductase, EC 1.5.1.-, 1.5.1.29, 1.5.1.38, 1.5.1.39
   2 H(+) + flavin mononucleotide + NADPH ⇌ FMNH2 + NADP(+)  (intracellular)
   Genes: MetaCyc_GHES_627_MONOMER or MetaCyc_GHES_871_MONOMER or MetaCyc_GHES_906_MONOMER or MetaCyc_GHES_1425_MONOMER or MetaCyc_GHES_2265_MONOMER
   KEGG R05706

Subsystem: Butirosin and neomycin biosynthesis